Reactions with no subsystem in Enterococcus faecium 7430166 3
Subsystem of AGORA2 Enterococcus faecium 7430166 3, a genome-scale metabolic model of Enterococcus faecium 7430166 3, version 2.01. It holds 6 reactions and 6 genes.

1. ATP synthase (four protons for one ATP), EC 3.6.3.14
   ADP [cytosol] + 4 H+ [extracellular space] + phosphate [cytosol] -> ATP [cytosol] + H2O [cytosol] + 3 H+ [cytosol]
   Genes: unknown gene and SEO_RS12905 and unknown gene and SEO_RS12900 and unknown gene and SEO_RS12910 and unknown gene and SEO_RS12890 and SEO_RS12895

2. frdo, EC 1.18.1.2
   Reduced ferredoxin + NADP+ -> Oxidized ferredoxin + H+ + NADPH  (cytosol)

3. NADH dehydrogenase (menaquinone-8 & 0 protons), EC 1.6.5.3
   H+ + Menaquinone 8 + NADH -> Menaquinol 8 + NAD+  (cytosol)
   Genes: SEO_RS15325

4. NADH dehydrogenase (ubiquinone-8 ), EC 1.6.5.3
   H+ + NADH + Ubiquinone-8 -> NAD+ + Ubiquinol-8  (cytosol)
   Genes: SEO_RS15325

5. NADH dehydrogenase (demethylmenaquinone-8 & 0 protons), EC 1.6.5.3
   2-Demethylmenaquinone 8 + H+ + NADH -> 2-Demethylmenaquinol 8 + NAD+  (cytosol)
   Genes: SEO_RS15325

6. bio1
   0.0079397 10-Formyltetrahydrofolate + 0.0079397 2-Demethylmenaquinone 8 + 0.0079397 5-Methyltetrahydrofolate + 0.0079397 acyl carrier protein + 0.0018061 Peptidoglycan polymer (n subunits) + 0.0079397 Adenosylcobalamin + 0.0018061 Anteisoheptadecanoyllipoteichoic acid (n=24), linked, unsubstituted + 0.0018061 Anteisoheptadecanoyllipoteichoic acid (n=24), linked, N-acetyl-D-glucosamine + 0.0018061 Anteisoheptadecanoyllipoteichoic acid (n=24), linked, D-alanine substituted + 0.0018061 Anteisoheptadecanoyllipoteichoic acid (n=24), linked, glucose substituted + 0.26756 L-alanine + 0.0079397 S-Adenosyl-L-methionine + 0.1934 L-arginine + 0.14833 L-asparagine + 0.14833 L-aspartate + 41.2914 ATP + 0.0079397 calcium(2+) + 0.0079397 Chloride + 0.0085871 cardiolipin (tetraoctadecanoyl, n-C18:0) + 0.0085871 cardiolipin (14-methyl-hexadecanoyl, anteiso-C17) + 0.0085871 cardiolipin (15-methyl-hexadecanoyl, iso-C17) + 0.0079397 CoA + 0.0079397 Co2+ + 0.026124 CTP + 0.0079397 Cu2+ + 0.056954 L-cysteine + 0.016475 dATP + 0.010401 dCTP + 0.010401 dGTP + DNA replication + 0.016475 dTTP + 0.0079397 FAD + 0.0079397 Fe2+ + 0.0079397 Fe3+ + 0.261 L-glutamine + 0.261 L-glutamate + 0.40933 Glycine + 0.0018061 glycerol teichoic acid (n=45), linked, unsubstituted + 0.0018061 glycerol teichoic acid (n=45), linked, D-ala substituted + 0.0018061 glycerol teichoic acid (n=45), linked, glucose substituted + 0.0079397 Reduced glutathione + 0.042403 GTP + 41.257 H+ + 0.081948 L-histidine + 0.0018061 Isoheptadecanoyllipoteichoic acid (n=24), linked, unsubstituted + 0.0018061 Isoheptadecanoyllipoteichoic acid (n=24), linked, N-acetyl-D-glucosamine + 0.0018061 Isoheptadecanoyllipoteichoic acid (n=24), linked, D-alanine substituted + 0.0018061 Isoheptadecanoyllipoteichoic acid (n=24), linked, glucose substituted + 0.27043 L-isoleucine + 0.0079397 potassium + 0.34746 L-leucine + 0.3237 L-lysine + 0.1135 L-methionine + 0.0079397 magnesium + 0.0079397 Mn2+ + 0.0079397 Menaquinone 8 + 0.0079397 NAD+ + 0.0079397 NADP+ + 0.0085871 phosphatidylethanolamine (dioctadecanoyl, n-C18:0) + 0.0085871 Phosphatidylethanolamine (14-methyl-hexadecanoyl, anteiso-C17) + 0.0085871 Phosphatidylethanolamine (15-methyl-hexadecanoyl, iso-C17) + 0.0085871 Phosphatidylglycerol (dioctadecanoyl, n-C18:0) + 0.0085871 Phosphatidylglycerol (14-methyl-hexadecanoyl, anteiso-C17) + 0.0085871 Phosphatidylglycerol (15-methyl-hexadecanoyl, iso-C17) + 0.17619 L-phenylalanine + 0.0079397 Protoheme + 0.16103 L-proline + Protein biosynthesis + 0.0079397 Putrescine + 0.0079397 Pyridoxal 5-phosphate + 0.0079397 Ubiquinone-8 + 0.0079397 Riboflavin + RNA transcription + 0.21675 L-serine + 0.0079397 Siroheme + 0.0079397 sulfate + 0.0079397 Spermidine + 0.0018061 Stearoyllipoteichoic acid (n=24), linked, unsubstituted + 0.0018061 Stearoyllipoteichoic acid (n=24), linked, N-acetyl-D-glucosamine + 0.0018061 Stearoyllipoteichoic acid (n=24), linked, D-alanine substituted + 0.0018061 Stearoyllipoteichoic acid (n=24), linked, glucose substituted + 0.0018061 minor teichoic acid (acetylgalactosamine glucose phosphate, n=30) + 0.0079397 5,6,7,8-Tetrahydrofolate + 0.0079397 Thiamine diphosphate + 0.18684 L-threonine + 0.054496 L-tryptophan + 0.11104 L-tyrosine + 0.0018061 Undecaprenyl diphosphate + 0.028225 UTP + 0.30772 L-valine + 0.0079397 Zinc -> 0.0072242 Peptidoglycan polymer (n-1 subunits) + 41.257 ADP + 0.0079397 apoprotein + Produced biomass + 0.0079397 Cobinamide + 0.0079397 5,6-Dimethylbenzimidazole + 45.354 H2O + 41.2491 phosphate + 0.1849 Diphosphate  (cytosol)

Genes: SEO_RS12905, SEO_RS12900, SEO_RS12910, SEO_RS12890, SEO_RS12895, SEO_RS15325